One subsystem of Neisseria meningitidis MC58 SEED model (ModelSEED/ProjectNotebooks), a genome-scale metabolic model of Neisseria meningitidis MC58: 3 reactions and 2 genes.

- NADH + H+ + 2-C-methyl-D-erythritol2-4-cyclodiphosphate → H2O + NAD + 1-Hydroxy-2-methyl-2-butenyl 4-diphosphate in the cytosol. MECDPDH, encoded by peg.1263.
- NADH + H+ + 1-Hydroxy-2-methyl-2-butenyl 4-diphosphate → H2O + NAD + Isopentenyldiphosphate in the cytosol. 1-hydroxy-2-methyl-2-(E)-butenyl 4-diphosphate reductase (ipdp) (EC 1.17.1.2), encoded by peg.1762.
- NADH + H+ + 1-Hydroxy-2-methyl-2-butenyl 4-diphosphate → H2O + NAD + DMAPP in the cytosol. 1-hydroxy-2-methyl-2-(E)-butenyl 4-diphosphate reductase (dmpp) (EC 1.17.1.2), encoded by peg.1762.

Subsystem: Isoprenoid Biosynthesis